Pathway: Degradation of aromatic compounds - Caenibius tardaugens
KEGG pathway ntd01220
Organism: Caenibius tardaugens (Prokaryotes > Bacteria > Alphaproteobacteria > Caenibius)
Derived from the reference map by orthology, which does not show that the pathway is active here.
Class: Pathway map

Microorganisms are known to be capable of degrading diverse chemical substances including man-made chemicals in the environment that are mostly aromatic compounds. This diagram illustrates combination patterns of reaction modules for biodegradation of aromatic compounds, consisting of three main types of ring dihydroxylation modules, followed by meta- or ortho-cleavage modules, together with an optional preprocessing module for converting methyl group to carboxyl group on the aromatic ring.

## Catechol ortho-cleavage, catechol => 3-oxoadipate (module M00568, complete in this genome)
1) Catechol => cis,cis-Muconate. Catechol + Oxygen <=> cis,cis-Muconate (R00817, EC 1.13.11.1). Catalysed by catechol 1,2-dioxygenase: EGO55_05745.
2) cis,cis-Muconate <=> (S)-5-Oxo-2,5-dihydrofuran-2-acetate (R06989, EC 5.5.1.1). Catalysed by muconate cycloisomerase: EGO55_05735.
3) (S)-5-Oxo-2,5-dihydrofuran-2-acetate <=> 2-Oxo-2,3-dihydrofuran-5-acetate (R06990, EC 5.3.3.4). Catalysed by muconolactone D-isomerase: catC (EGO55_05740).
4) 2-Oxo-2,3-dihydrofuran-5-acetate => 3-Oxoadipate. 2-Oxo-2,3-dihydrofuran-5-acetate + H2O <=> 3-Oxoadipate (R02991, EC 3.1.1.24). Catalysed by 3-oxoadipate enol-lactonase: pcaD (EGO55_05765).

## Further reactions
* 2-Hydroxy-2,4-pentadienoate => 4-Hydroxy-2-oxopentanoate. 2-Hydroxy-2,4-pentadienoate + H2O <=> 4-Hydroxy-2-oxopentanoate (R02601, EC 4.2.1.80). Catalysed by 2-oxopent-4-enoate/cis-2-oxohex-4-enoate hydratase: EGO55_13680.
* 4-Hydroxy-2-oxopentanoate => Pyruvate + Acetaldehyde. Acetaldehyde + Pyruvate <=> 4-Hydroxy-2-oxopentanoate (R00750, EC 4.1.3.39). Catalysed by 4-hydroxy 2-oxovalerate aldolase: dmpG (EGO55_02910), dmpG (EGO55_13670).
* Acetaldehyde => Acetyl-CoA. Acetaldehyde + CoA + NAD+ <=> Acetyl-CoA + NADH + H+ (R00228, EC 1.2.1.10). Catalysed by acetaldehyde dehydrogenase: EGO55_02915, EGO55_13675.
* 2-Hydroxy-cis-hex-2,4-dienoate => 4-Hydroxy-2-oxohexanoic acid. 2-Hydroxy-cis-hex-2,4-dienoate + H2O <=> 4-Hydroxy-2-oxohexanoic acid (R05864, EC 4.2.1.132). Catalysed by 2-oxopent-4-enoate/cis-2-oxohex-4-enoate hydratase: EGO55_13680.
* trans-Cinnamate => cis-3-(3-Carboxyethenyl)-3,5-cyclohexadiene-1,2-diol. trans-Cinnamate + Oxygen + NADH + H+ <=> cis-3-(3-Carboxyethenyl)-3,5-cyclohexadiene-1,2-diol + NAD+ (R06783, EC 1.14.12.19). Catalysed by 3-phenylpropionate/trans-cinnamate dioxygenase ferredoxin reductase component: EGO55_09415; 3-phenylpropionate/trans-cinnamate dioxygenase subunit alpha: EGO55_14435; 3-phenylpropionate/trans-cinnamate dioxygenase ferredoxin component: EGO55_05000.
* 4-Methylcatechol => 3-Methyl-cis,cis-hexadienedioate. 4-Methylcatechol + Oxygen <=> 3-Methyl-cis,cis-hexadienedioate (R05299, EC 1.13.11.1). Catalysed by catechol 1,2-dioxygenase: EGO55_05745.
* 3-Methyl-cis,cis-hexadienedioate <=> 3-Methylmuconolactone (R09229, EC 5.5.1.1). Catalysed by muconate cycloisomerase: EGO55_05735.
* 2-Carboxy-2,5-dihydro-5-oxofuran-2-acetate => 2-Oxo-2,3-dihydrofuran-5-acetate. 2-Carboxy-2,5-dihydro-5-oxofuran-2-acetate <=> 2-Oxo-2,3-dihydrofuran-5-acetate + CO2 (R03470, EC 4.1.1.44). Catalysed by 4-carboxymuconolactone decarboxylase: EGO55_03160.
* epsilon-Caprolactone => 6-Hydroxyhexanoic acid. epsilon-Caprolactone + H2O <=> 6-Hydroxyhexanoic acid (R03751, EC 3.1.1.17). Catalysed by gluconolactonase: EGO55_14250.
* 3,4-Dihydroxy-9,10-secoandrosta-1,3,5(10)-triene-9,17-dione => 3-Hydroxy-5,9,17-trioxo-4,5:9,10-disecoandrosta-1(10),2-dien-4-oate. 3,4-Dihydroxy-9,10-secoandrosta-1,3,5(10)-triene-9,17-dione + Oxygen <=> 3-Hydroxy-5,9,17-trioxo-4,5:9,10-disecoandrosta-1(10),2-dien-4-oate (R04597, EC 1.13.11.25). Catalysed by 3,4-dihydroxy-9,10-secoandrosta-1,3,5(10)-triene-9,17-dione 4,5-dioxygenase: EGO55_13435, EGO55_13700.
* 3-Hydroxy-5,9,17-trioxo-4,5:9,10-disecoandrosta-1(10),2-dien-4-oate => 3-[(3aS,4S,7aS)-7a-Methyl-1,5-dioxo-octahydro-1H-inden-4-yl]propanoate. 3-Hydroxy-5,9,17-trioxo-4,5:9,10-disecoandrosta-1(10),2-dien-4-oate + H2O <=> 3-[(3aS,4S,7aS)-7a-Methyl-1,5-dioxo-octahydro-1H-inden-4-yl]propanoate + (2Z,4Z)-2-Hydroxyhexa-2,4-dienoate (R09883, EC 3.7.1.17). Catalysed by 4,5:9,10-diseco-3-hydroxy-5,9,17-trioxoandrosta-1(10),2-diene-4-oate hydrolase: EGO55_04995, EGO55_13685.
* Phenylpropanoate => cis-3-(Carboxy-ethyl)-3,5-cyclo-hexadiene-1,2-diol. Phenylpropanoate + Oxygen + NADH + H+ <=> cis-3-(Carboxy-ethyl)-3,5-cyclo-hexadiene-1,2-diol + NAD+ (R06782, EC 1.14.12.19). Catalysed by 3-phenylpropionate/trans-cinnamate dioxygenase ferredoxin reductase component: EGO55_09415; 3-phenylpropionate/trans-cinnamate dioxygenase subunit alpha: EGO55_14435; 3-phenylpropionate/trans-cinnamate dioxygenase ferredoxin component: EGO55_05000.
* 1-Hydroxymethylnaphthalene => 1-Naphthaldehyde. 1-Hydroxymethylnaphthalene + NAD+ <=> 1-Naphthaldehyde + NADH + H+ (R06917, EC 1.1.1.1). Catalysed by S-(hydroxymethyl)glutathione dehydrogenase / alcohol dehydrogenase: EGO55_02325, EGO55_06025, EGO55_10025; alcohol dehydrogenase, propanol-preferring: EGO55_06400.
* (2-Naphthyl)methanol => 2-Naphthaldehyde. (2-Naphthyl)methanol + NAD+ <=> 2-Naphthaldehyde + NADH + H+ (R06927, EC 1.1.1.1). Catalysed by S-(hydroxymethyl)glutathione dehydrogenase / alcohol dehydrogenase: EGO55_02325, EGO55_06025, EGO55_10025; alcohol dehydrogenase, propanol-preferring: EGO55_06400.

## Modules complete in this genome
* Catechol ortho-cleavage, catechol => 3-oxoadipate (M00568)
